One subsystem of SRR9220567.asm1 (Gibbons-Lab/2021_microbiome_course_data), a genome-scale metabolic model of an organism or community that the file does not name: 5 reactions and 5 genes.
The model file names no subsystems; reactions are grouped by the subsystem or pathway that their identifiers have in BiGG, VMH, KEGG or MetaCyc, so a group may be only a fragment of its pathway.

- Folate + H+ + Nicotinamide adenine dinucleotide - reduced -> 7,8-Dihydrofolate + Nicotinamide adenine dinucleotide in the cytosol. Dihydrofolate:NAD+ oxidoreductase (EC 1.5.1.3), encoded by k141_492_47 or k141_65_88.
- Dihydroneopterin -> 2 Amino 4 hydroxy 6 hydroxymethyl 7 8 dihydropteridine + Glycolaldehyde in the cytosol. Dihydroneopterin aldolase, encoded by k141_148_118 or k141_503_60.
- 2 Amino 4 hydroxy 6 hydroxymethyl 7 8 dihydropteridine + 4-Aminobenzoate -> Dihydropteroate + H2O in the cytosol. Dihydropteroate synthase, encoded by k141_211_32.
- Folate + 2 H+ + 2 Nicotinamide adenine dinucleotide - reduced -> 2 Nicotinamide adenine dinucleotide + 5,6,7,8-Tetrahydrofolate in the cytosol. 5,6,7,8-Tetrahydrofolate:NAD+ oxidoreductase (EC 1.5.1.3), encoded by k141_492_47 or k141_65_88.
- Folate + 2 H+ + 2 Nicotinamide adenine dinucleotide phosphate - reduced -> 2 Nicotinamide adenine dinucleotide phosphate + 5,6,7,8-Tetrahydrofolate in the cytosol. 5,6,7,8-Tetrahydrofolate:NADP+ oxidoreductase (EC 1.5.1.3), encoded by k141_492_47 or k141_65_88.

Subsystem: Folate biosynthesis